AAA028P02 (celawson87/reverseEcology): genome-scale metabolic model of an organism or community that the file does not name
File AAA028P02.xml in the GitHub repository celawson87/reverseEcology.

The model has 528 reactions, 689 metabolites and 257 genes. Metabolites by compartment: cytosol 657, extracellular 32.
The model file names no subsystems; reactions are grouped by the subsystem or pathway that their identifiers have in BiGG, VMH, KEGG or MetaCyc, so a group may be only a fragment of its pathway.

Subsystems (reactions, genes):
- Reactions with no subsystem: 191, 47
- Transport: 35, 28
- Purine metabolism: 33, 24
- Pyrimidine metabolism: 25, 20
- Fatty acid elongation: 18, 3
- Glycine, serine and threonine metabolism: 15, 15
- Fatty acid biosynthesis: 15, 6
- Glycolysis / Gluconeogenesis: 13, 13
- Phenylalanine, tyrosine and tryptophan biosynthesis: 11, 11
- Terpenoid backbone biosynthesis: 10, 5
- Citrate cycle (TCA cycle): 9, 7
- Riboflavin metabolism: 8, 5
- Valine, leucine and isoleucine degradation: 8, 5
- Pentose phosphate pathway: 8, 7
- Alanine, aspartate and glutamate metabolism: 7, 8
- Nicotinate and nicotinamide metabolism: 7, 7
- Amino sugar and nucleotide sugar metabolism: 6, 5
- Fructose and mannose metabolism: 6, 7
- Histidine metabolism: 6, 6
- Cysteine and methionine metabolism: 6, 7
- Arginine and proline metabolism: 6, 6
- Streptomycin biosynthesis: 5, 7
- Pantothenate and CoA biosynthesis: 5, 3
- One carbon pool by folate: 5, 3
- Peptidoglycan biosynthesis: 5, 3
- Propanoate metabolism: 4, 2
- Fatty Acid Degradation: 4, 3
- Tyrosine metabolism: 4, 3
- Vitamin B6 metabolism: 4, 5
- D-Glutamine and D-glutamate metabolism: 3, 3
- Folate biosynthesis: 3, 3
- Inositol phosphate metabolism: 3, 3
- Galactose metabolism: 3, 4
- Porphyrin and chlorophyll metabolism: 3, 3
- Tryptophan metabolism: 3, 3
- Phenylalanine metabolism: 2, 2
- Glycerophospholipid metabolism: 2, 2
- beta-Alanine metabolism: 2, 2
- Methane metabolism: 2, 2
- Lysine biosynthesis: 2, 2
- Glutathione metabolism: 2, 2
- Carbon fixation in photosynthetic organisms: 2, 2
- long-chain fatty acid activation: 2, 1
- Glycerolipid metabolism: 2, 2
- aerobic respiration I (cytochrome c): 2, 5
- Valine, leucine and isoleucine biosynthesis: 1, 1
- Thiamine metabolism: 1, 1
- TCA cycle VII (acetate-producers): 1, 1
- Butanoate metabolism: 1, 1
- Glyoxylate and dicarboxylate metabolism: 1, 1
- Starch and sucrose metabolism: 1, 1
- ATP biosynthesis: 1, 4
- superpathway of histidine, purine, and pyrimidine biosynthesis: 1, 1
- enterobacterial common antigen biosynthesis: 1, 1
- Carbon fixation pathways in prokaryotes: 1, 4
- Pyruvate metabolism: 1, 1